A KEGG organism pathway
Organism: Pteropus vampyrus (Indian flying fox) (Eukaryotes > Animals > Mammals > Chiroptera)
Genes are placed on KEGG's reference pathway by orthology. The organism may not use every step.

Interactions and regulation (reference wiring, genes placed by orthology):
EGF activates EGFR group (EGFR, PDGFRA, PDGFRB, KIT, INSR).
EGFR group activates GRB2, SHC1 group (SHC1, SHC2, SHC3, SHC4), GAB1/GAB2, PTPN11/120614076 [PTPN11] and PIK3CB group (PIK3CB, PIK3CD, PIK3CA, PIK3R2, PIK3R1, 120620206 [PIK3R1_2_3]).
SHC1 group activates SOS2/SOS1.
SOS2/SOS1 activates HRAS group (HRAS, KRAS, NRAS, MRAS, RRAS, RRAS2).
HRAS group activates RALGDS.
RALGDS activates RALA/RALB.
RALA/RALB activates PLD1/PLD2.
PLD1/PLD2 activates Phosphatidate.
Phosphatidate activates MTOR, SPHK1/SPHK2, RAF1 and PIP5K1B/PIP5K1A/PIP5K1C.
RAF1 activates MAP2K1/MAP2K2 by phosphorylation.
MAP2K1/MAP2K2 activates MAPK1/MAPK3 by phosphorylation.
SPHK1/SPHK2 activates Sphingosine 1-phosphate.
PIP5K1B/PIP5K1A/PIP5K1C activates 1-Phosphatidyl-D-myo-inositol 4,5-bisphosphate.
1-Phosphatidyl-D-myo-inositol 4,5-bisphosphate activates PLD1/PLD2.
GRB2 activates SOS2/SOS1.
PTPN11/120614076 [PTPN11] activates SOS2/SOS1.
GAB1/GAB2 activates SOS2/SOS1.
PIK3CB group activates Phosphatidylinositol-3,4,5-trisphosphate.
Phosphatidylinositol-3,4,5-trisphosphate activates AKT2/AKT1/AKT3, ARF1/ARF6 and RHOA.
AKT2/AKT1/AKT3 inhibits TSC1/TSC2 by phosphorylation.
TSC1/TSC2 inhibits RHEB.
RHEB activates MTOR.
RHOA activates PLD1/PLD2.
ARF1/ARF6 activates PLD1/PLD2.
PDGFA group (PDGFA, PDGFB, PDGFD, PDGFC) activates EGFR group.
KITLG activates EGFR group.
INS activates EGFR group.
PLCG1/PLCG2 activates D-myo-Inositol 1,4,5-trisphosphate and Diacylglycerol.
Diacylglycerol activates PRKCA.
PRKCA activates PLD1/PLD2.
F2 activates AGTR1 group (AGTR1, F2R, GRM1, GRM2, GRM3, GRM4, GRM5, GRM6, GRM8, AVPR1A, AVPR1B, AVPR2, LPAR1, LPAR2, LPAR3, LPAR5, LPAR6, PTGFR, CXCR1, 120606347 [GRM7], 120587642 [CXCR2]).
AGTR1 group indirectly activates PLCB2 group (PLCB2, PLCB3, PLCB4, PLCB1).
AGTR1 group activates GNA12, GNA13 and 120603881 [GNAS]/120603882 [GNAS].
GNA12 activates PTK2B.
PTK2B activates RHOA.
PLCB2 group activates Diacylglycerol.
120603881 [GNAS]/120603882 [GNAS] activates ADCY1 group (ADCY1, ADCY2, ADCY3, ADCY4, ADCY5, ADCY6, ADCY7, ADCY8, ADCY9).
ADCY1 group activates 3',5'-Cyclic AMP.
3',5'-Cyclic AMP activates RAPGEF4.
RAPGEF4 activates RRAS/RRAS2.
RRAS/RRAS2 activates PLD1/PLD2.
GNA13 activates PIK3CG/PIK3R6/PIK3R5.
PIK3CG/PIK3R6/PIK3R5 activates Phosphatidylinositol-3,4,5-trisphosphate.
Phosphatidylinositol-3,4,5-trisphosphate activates CYTH1 group (CYTH1, CYTH2, CYTH4, CYTH3).
CYTH1 group activates ARF1.
ARF1 activates PLD1/PLD2.
AGT activates AGTR1 group.
FCER1A/MS4A2/FCER1G activates FYN and SYK.
FYN activates GAB2 by phosphorylation.
GAB2 activates PIK3CB group.
SYK activates GAB2 by phosphorylation.
120603306 [AVP] activates AGTR1 group.
Prostaglandin F2alpha activates AGTR1 group.
1-Acyl-sn-glycerol 3-phosphate activates AGTR1 group.
L-Glutamate activates AGTR1 group.
CXCL8 activates AGTR1 group.

Genes:
PIP5K1B (120581436): phosphatidylinositol 4-phosphate 5-kinase type-1 beta isoform X1 [K00889; EC 2.7.1.68]
PIP5K1A (120585232): phosphatidylinositol 4-phosphate 5-kinase type-1 alpha isoform X1 [K00889; EC 2.7.1.68]
PIP5K1C (120615366): phosphatidylinositol 4-phosphate 5-kinase type-1 gamma isoform X1 [K00889; EC 2.7.1.68]
DGKQ (120582929): diacylglycerol kinase (ATP) [K00901; EC 2.7.1.107]
DGKG (120592829): diacylglycerol kinase (ATP) [K00901; EC 2.7.1.107]
DGKD (120596977): diacylglycerol kinase (ATP) [K00901; EC 2.7.1.107]
DGKI (120601100): diacylglycerol kinase (ATP) [K00901; EC 2.7.1.107]
DGKB (120602297): diacylglycerol kinase (ATP) [K00901; EC 2.7.1.107]
DGKA (120604891): diacylglycerol kinase (ATP) [K00901; EC 2.7.1.107]
DGKZ (120606722): diacylglycerol kinase (ATP) [K00901; EC 2.7.1.107]
DGKK (120612437): diacylglycerol kinase (ATP) [K00901; EC 2.7.1.107]
DGKH (120614373): diacylglycerol kinase (ATP) [K00901; EC 2.7.1.107]
DGKE (120620783): diacylglycerol kinase (ATP) [K00901; EC 2.7.1.107]
PIK3CB (120582132): phosphatidylinositol 4,5-bisphosphate 3-kinase catalytic subunit beta isoform isoform X1 [K00922; EC 2.7.1.153]
PIK3CD (120585845): LOW QUALITY PROTEIN: phosphatidylinositol 4,5-bisphosphate 3-kinase catalytic subunit delta isoform [K00922; EC 2.7.1.153]
PIK3CA (120596984): LOW QUALITY PROTEIN: phosphatidylinositol 4,5-bisphosphate 3-kinase catalytic subunit alpha isoform [K00922; EC 2.7.1.153]
PLPP2 (120599576): phospholipid phosphatase 2 isoform X1 [K01080; EC 3.1.3.4, 3.1.3.113, 3.1.3.114, 3.1.3.115]
PLPP1 (120608183): phospholipid phosphatase 1 isoform X1 [K01080; EC 3.1.3.4, 3.1.3.113, 3.1.3.114, 3.1.3.115]
PLPP3 (120621720): phospholipid phosphatase 3 [K01080; EC 3.1.3.4, 3.1.3.113, 3.1.3.114, 3.1.3.115]
PLD1 (120604387): phospholipase D1 isoform X1 [K01115; EC 3.1.4.4]
PLD2 (120607875): phospholipase D2 isoform X1 [K01115; EC 3.1.4.4]
PLCG1 (120603668): 1-phosphatidylinositol 4,5-bisphosphate phosphodiesterase gamma-1 isoform X1 [K01116; EC 3.1.4.11]
F2 (120606951): prothrombin [K01313; EC 3.4.21.5]
DNM1 (120601688): dynamin-1 isoform X1 [K01528; EC 3.6.5.5]
DNM3 (120617671): dynamin-3 isoform X1 [K01528; EC 3.6.5.5]
PIK3R2 (120606549): phosphatidylinositol 3-kinase regulatory subunit beta [K02649]
PIK3R1 (120608247): phosphatidylinositol 3-kinase regulatory subunit alpha isoform X1 [K02649]
120620206: phosphoinositide-3-kinase regulatory subunit alpha/beta/delta [K02649]
PRKCA (120600384): protein kinase C alpha type [K02677; EC 2.7.11.13]
HRAS (120584662): GTPase HRas isoform X1 [K02833]
SOS2 (120604448): son of sevenless homolog 2 [K03099]
SOS1 (120621751): son of sevenless homolog 1 isoform X1 [K03099]
F2R (120598929): proteinase-activated receptor 1 [K03914]
AGTR1 (120593730): type-1 angiotensin II receptor [K04166]
CXCR1 (120587643): C-X-C chemokine receptor type 1 [K04175]
AVPR1A (120605001): arginine vasopressin receptor 1A [K04226]
AVPR1B (120618002): arginine vasopressin receptor 1B [K04227]
AVPR2 (120605895): arginine vasopressin receptor 2 [K04228]
PTGFR (120583157): prostaglandin F receptor [K04262]
LPAR6 (120583849): lysophosphatidic acid receptor 6 [K04273]
LPAR1 (120608747): lysophosphatidic acid receptor 1 isoform X1 [K04289]
LPAR2 (120606604): lysophosphatidic acid receptor 2 [K04291]
LPAR3 (120583282): lysophosphatidic acid receptor 3 isoform X1 [K04294]
GNA12 (120615752): guanine nucleotide-binding protein subunit alpha-12 isoform X1 [K04346]
RAPGEF4 (120596952): rap guanine nucleotide exchange factor 4 isoform X1 [K04351]
EGF (120591156): pro-epidermal growth factor [K04357]
PDGFA (120615920): platelet-derived growth factor subunit A isoform X1 [K04359]
EGFR (120602477): epidermal growth factor receptor [K04361; EC 2.7.10.1]
PDGFRA (120588066): platelet-derived growth factor receptor alpha isoform X1 [K04363; EC 2.7.10.1]
GRB2 (120600272): growth factor receptor-bound protein 2 [K04364]
RAF1 (120621476): RAF proto-oncogene serine/threonine-protein kinase isoform X1 [K04366; EC 2.7.11.1]
MAP2K1 (120604492): dual specificity mitogen-activated protein kinase kinase 1 isoform X1 [K04368; EC 2.7.12.2]
MAP2K2 (120615382): dual specificity mitogen-activated protein kinase kinase 2 isoform X1 [K04369; EC 2.7.12.2]
MAPK1 (120606851): mitogen-activated protein kinase 1 isoform X1 [K04371; EC 2.7.11.24]
MAPK3 (120620121): LOW QUALITY PROTEIN: mitogen-activated protein kinase 3 [K04371; EC 2.7.11.24]
AKT2 (120595669): RAC-beta serine/threonine-protein kinase isoform X1 [K04456; EC 2.7.11.1]
AKT1 (120613959): RAC-alpha serine/threonine-protein kinase isoform X1 [K04456; EC 2.7.11.1]
AKT3 (120619079): RAC-gamma serine/threonine-protein kinase isoform X1 [K04456; EC 2.7.11.1]
RHOA (120582355): transforming protein RhoA [K04513]
INS (120584612): insulin [K04526]
INSR (120599285): insulin receptor isoform X1 [K04527; EC 2.7.10.1]
GRM1 (120589402): metabotropic glutamate receptor 1 isoform X1 [K04603]
GRM5 (120590530): metabotropic glutamate receptor 5 isoform X1 [K04604]
GRM2 (120582408): metabotropic glutamate receptor 2 [K04605]
GRM3 (120615080): metabotropic glutamate receptor 3 [K04606]
GRM4 (120597572): metabotropic glutamate receptor 4 [K04607]
GRM6 (120616632): metabotropic glutamate receptor 6 isoform X1 [K04608]
120606347: metabotropic glutamate receptor 7-like [K04609]
GRM8 (120601118): metabotropic glutamate receptor 8 isoform X1 [K04610]
120603881: neuroendocrine secretory protein 55-like [K04632]
120603882: guanine nucleotide-binding protein G(s) subunit alpha isoform X1 [K04632]
GNA13 (120599999): guanine nucleotide-binding protein subunit alpha-13 [K04639]
SPHK1 (120600331): sphingosine kinase 1 isoform X1 [K04718; EC 2.7.1.91]
SPHK2 (120606967): sphingosine kinase 2 isoform X1 [K04718; EC 2.7.1.91]
120587642: C-X-C chemokine receptor type 2 [K05050]
PDGFRB (120581545): platelet-derived growth factor receptor beta isoform X1 [K05089; EC 2.7.10.1]
KIT (120588075): mast/stem cell growth factor receptor Kit isoform X1 [K05091; EC 2.7.10.1]
120603306: vasopressin-neurophysin 2-copeptin [K05242]
PDGFD (120599685): platelet-derived growth factor D isoform X1 [K05450]
PDGFC (120613440): platelet-derived growth factor C isoform X1 [K05450]
KITLG (120607273): kit ligand isoform X1 [K05461]
FYN (120608606): tyrosine-protein kinase Fyn isoform X1 [K05703; EC 2.7.10.2]
SYK (120594126): tyrosine-protein kinase SYK isoform X1 [K05855; EC 2.7.10.2]
PLCB2 (120587190): 1-phosphatidylinositol 4,5-bisphosphate phosphodiesterase beta-2 [K05858; EC 3.1.4.11]
PLCB3 (120600630): 1-phosphatidylinositol 4,5-bisphosphate phosphodiesterase beta-3 [K05858; EC 3.1.4.11]
PLCB4 (120611916): 1-phosphatidylinositol 4,5-bisphosphate phosphodiesterase beta-4 [K05858; EC 3.1.4.11]
PLCB1 (120611973): LOW QUALITY PROTEIN: 1-phosphatidylinositol 4,5-bisphosphate phosphodiesterase beta-1 [K05858; EC 3.1.4.11]
PLCG2 (120622970): 1-phosphatidylinositol 4,5-bisphosphate phosphodiesterase gamma-2 [K05859; EC 3.1.4.11]
PTK2B (120613198): protein-tyrosine kinase 2-beta [K05871; EC 2.7.10.2]
SHC1 (120592211): SHC-transforming protein 1 isoform X1 [K06279]
MTOR (120585826): serine/threonine-protein kinase mTOR [K07203; EC 2.7.11.1]
TSC1 (120602738): hamartin isoform X1 [K07206]
TSC2 (120620251): tuberin isoform X1 [K07207]
RHEB (120601454): GTP-binding protein Rheb [K07208]
PTPN11 (120606707): tyrosine-protein phosphatase non-receptor type 11 [K07293; EC 3.1.3.48]
120614076: tyrosine-protein phosphatase non-receptor type 11-like isoform X1 [K07293; EC 3.1.3.48]
KRAS (120618351): GTPase KRas isoform X1 [K07827]
NRAS (120585069): GTPase NRas isoform X1 [K07828]
RRAS (120615540): ras-related protein R-Ras [K07829]
RRAS2 (120603233): ras-related protein R-Ras2 [K07830]
MRAS (120582129): ras-related protein M-Ras isoform X1 [K07831]
RALA (120591838): Ras-related protein Ral-A [K07834]
RALB (120610347): Ras-related protein Ral-B [K07835]
ARF1 (120616651): ADP-ribosylation factor 1 [K07937]
ARF6 (120604459): ADP-ribosylation factor 6 [K07941]
FCER1G (120584205): high affinity immunoglobulin epsilon receptor subunit gamma [K07983]
ADCY1 (120589581): adenylate cyclase type 1 isoform X1 [K08041; EC 4.6.1.1]
ADCY2 (120586284): adenylate cyclase type 2 isoform X1 [K08042; EC 4.6.1.1]
ADCY3 (120621545): LOW QUALITY PROTEIN: adenylate cyclase type 3 [K08043; EC 4.6.1.1]
ADCY4 (120608523): adenylate cyclase type 4 isoform X1 [K08044; EC 4.6.1.1]
ADCY5 (120586714): adenylate cyclase type 5 [K08045; EC 4.6.1.1]
ADCY6 (120618216): adenylate cyclase type 6 isoform X1 [K08046; EC 4.6.1.1]
ADCY7 (120617254): adenylate cyclase type 7 isoform X1 [K08047; EC 4.6.1.1]
ADCY8 (120588721): adenylate cyclase type 8 isoform X1 [K08048; EC 4.6.1.1]
ADCY9 (120620331): adenylate cyclase type 9 [K08049; EC 4.6.1.1]
FCER1A (120584252): high affinity immunoglobulin epsilon receptor subunit alpha [K08089]
MS4A2 (120600617): high affinity immunoglobulin epsilon receptor subunit beta [K08090]
GAB2 (120590400): GRB2-associated-binding protein 2 isoform X1 [K08091]
LPAR5 (120611645): lysophosphatidic acid receptor 5 [K08390]
RALGDS (120602747): ral guanine nucleotide dissociation stimulator [K08732]
GAB1 (120613338): GRB2-associated-binding protein 1 isoform X1 [K09593]
AGT (120592637): angiotensinogen [K09821]
CXCL8 (120588198): interleukin-8 isoform X1 [K10030]
AGPAT2 (120599791): lysophosphatidate acyltransferase [K13509; EC 2.3.1.51]
AGPAT1 (120618883): lysophosphatidate acyltransferase [K13509; EC 2.3.1.51]
AGPAT3 (120598864): lysophosphatidic acid acyltransferase / lysophosphatidylinositol acyltransferase [K13523; EC 2.3.1.51, 2.3.1.-]
AGPAT4 (120617533): lysophosphatidic acid acyltransferase / lysophosphatidylinositol acyltransferase [K13523; EC 2.3.1.51, 2.3.1.-]
PLA2G4A (120617546): cytosolic phospholipase A2 isoform X1 [K16342; EC 3.1.1.4]
PLA2G4F (120622753): cytosolic phospholipase A2 zeta isoform X1 [K16342; EC 3.1.1.4]
PLA2G4E (120622754): cytosolic phospholipase A2 epsilon [K16342; EC 3.1.1.4]
PLA2G4D (120622755): cytosolic phospholipase A2 delta [K16342; EC 3.1.1.4]
PLA2G4B (120622836): cytosolic phospholipase A2 beta [K16342; EC 3.1.1.4]
PDGFB (120603004): platelet-derived growth factor subunit B isoform X1 [K17386]
SHC2 (120589513): SHC-transforming protein 2 isoform X1 [K17447]
SHC3 (120594118): SHC-transforming protein 3 isoform X1 [K17448]
SHC4 (120622672): SHC-transforming protein 4 [K17449]
CYTH1 (120600390): cytohesin [K18441]
CYTH2 (120606973): cytohesin [K18441]
CYTH4 (120614847): cytohesin [K18441]
CYTH3 (120616555): cytohesin [K18441]
AGPAT5 (120614412): lysophosphatidiate acyltransferase [K19007; EC 2.3.1.51]
PIK3CG (120591586): phosphatidylinositol 4,5-bisphosphate 3-kinase catalytic subunit gamma isoform [K21289; EC 2.7.1.153]
PIK3R6 (120589723): phosphoinositide 3-kinase regulatory subunit 6 isoform X1 [K21290]
PIK3R5 (120589726): phosphoinositide 3-kinase regulatory subunit 5 isoform X1 [K21290]
DNM2 (120610851): dynamin-2 isoform X1 [K23484; EC 3.6.5.5]

This pathway is Phospholipase D signaling pathway - Pteropus vampyrus (Indian flying fox).
KEGG pathway pgig04072
Class: Environmental Information Processing > Signal transduction
